One subsystem of Rhodosporidium toruloides-GEM_v1.3.0 (ranaabarghout/kinGEMs), a genome-scale metabolic model of Rhodotorula toruloides NP11: 3 reactions and 3 genes.
The model file names no subsystems; reactions are grouped by the subsystem or pathway that their identifiers have in BiGG, VMH, KEGG or MetaCyc, so a group may be only a fragment of its pathway.

reaction | equation | compartment | EC | gene rule | PMID
g-glutamyltransferase | glutathione + L-alanine -> L-cysteinylglycine + L-gamma-glutamyl-L-alanine | cytoplasm | 2.3.2.2, 3.4.19.13 | RHTO_07703 | -
glutamate decarboxylase | H+ + L-glutamate -> CO2 + gamma-aminobutyrate | cytoplasm | 4.1.1.15 | RHTO_01440 | -
glutamate dehydrogenase (NAD) | H2O + L-glutamate + NAD -> 2-oxoglutarate + ammonium + H+ + NADH | cytoplasm | 1.4.1.2 | RHTO_07718 | -

Genes: RHTO_07703, RHTO_01440, RHTO_07718

Subsystem: Taurine and hypotaurine metabolism